ATLASmodel_new (apachecolab/GEM-Generation-Pipeline): Reactions with no subsystem (part 139 of 453)
Organism: an organism or community that the file does not name
133845 reactions.

32222. R17234
   NADH|DPNH|Reducednicotinamide adenine dinucleotide| + Oxygen + H+ + 2-Oxoadipate <=> H2O + NAD+|NAD|Nicotinamideadenine dinucleotide|DPN|Diphosphopyridinenucleotide|Nadide| + CO2 + Glutarate

32223. R17235
   NADH|DPNH|Reducednicotinamide adenine dinucleotide| + Oxygen + H+ + Indolepyruvate <=> H2O + NAD+|NAD|Nicotinamideadenine dinucleotide|DPN|Diphosphopyridinenucleotide|Nadide| + CO2 + Indole-3-acetate

32224. R17236
   NADH|DPNH|Reducednicotinamide adenine dinucleotide| + Oxygen + H+ + 2,5-Dioxopentanoate <=> H2O + NAD+|NAD|Nicotinamideadenine dinucleotide|DPN|Diphosphopyridinenucleotide|Nadide| + CO2 + Succinate semialdehyde

32225. R17112
   NADPH + Oxygen + H+ + 2,5-Dioxopentanoate <=> H2O + NADP+|NADP|Nicotinamideadenine dinucleotide phosphate|beta-Nicotinamideadenine dinucleotide phosphate|TPN|Triphosphopyridinenucleotide| + CO2 + Succinate semialdehyde

32226. R19006
   2 NADPH + Oxygen + H+ + 2,5-Dioxopentanoate <=> H2O + 2 NADP+|NADP|Nicotinamideadenine dinucleotide phosphate|beta-Nicotinamideadenine dinucleotide phosphate|TPN|Triphosphopyridinenucleotide| + Formate + Succinate semialdehyde

32227. R19268
   2 NADPH + Oxygen + H+ + 2-Succinylbenzoate <=> H2O + 2 NADP+|NADP|Nicotinamideadenine dinucleotide phosphate|beta-Nicotinamideadenine dinucleotide phosphate|TPN|Triphosphopyridinenucleotide| + Succinate semialdehyde + Salicylate

32228. R47626
   4-Aminobutanoate + S-Adenosyl-4-methylthio-2-oxobutanoate <=> S-Adenosyl-L-methionine|S-Adenosylmethionine|AdoMet|SAM| + Succinate semialdehyde

32229. R25753
   S-Adenosyl-L-homocysteine|S-Adenosylhomocysteine| + Chrysosplenetin <=> S-Adenosyl-L-methionine|S-Adenosylmethionine|AdoMet|SAM| + Chrysosplenol D

32230. R25754
   S-Adenosyl-L-homocysteine|S-Adenosylhomocysteine| + Chrysosplenol D <=> S-Adenosyl-L-methionine|S-Adenosylmethionine|AdoMet|SAM| + Tomentin

32231. R25755
   S-Adenosyl-L-homocysteine|S-Adenosylhomocysteine| + Chrysosplenol C <=> S-Adenosyl-L-methionine|S-Adenosylmethionine|AdoMet|SAM| + Tomentin

32232. R25756
   S-Adenosyl-L-homocysteine|S-Adenosylhomocysteine| + Oxyanin B <=> S-Adenosyl-L-methionine|S-Adenosylmethionine|AdoMet|SAM| + Tomentin

32233. R25760
   S-Adenosyl-L-methionine|S-Adenosylmethionine|AdoMet|SAM| + 1,6-Dihydroxycyclohexa-2,4-diene-1-carboxylate <=> S-Adenosyl-L-homocysteine|S-Adenosylhomocysteine| + cis-1,2-Dihydroxy-4-methylcyclohexa-3,5-diene-1-carboxylate

32234. R25763
   S-Adenosyl-L-methionine|S-Adenosylmethionine|AdoMet|SAM| + Juvenile hormone II acid <=> S-Adenosyl-L-homocysteine|S-Adenosylhomocysteine| + Juvenile hormone II

32235. R25765
   S-Adenosyl-L-methionine|S-Adenosylmethionine|AdoMet|SAM| + Haloxyfop <=> S-Adenosyl-L-homocysteine|S-Adenosylhomocysteine| + Haloxyfop methyl

32236. R25766
   S-Adenosyl-L-methionine|S-Adenosylmethionine|AdoMet|SAM| + Norethindrone <=> S-Adenosyl-L-homocysteine|S-Adenosylhomocysteine| + Levonorgestrel

32237. R25768
   S-Adenosyl-L-methionine|S-Adenosylmethionine|AdoMet|SAM| + Ribulose <=> S-Adenosyl-L-homocysteine|S-Adenosylhomocysteine| + L-Rhamnulose

32238. R25772
   S-Adenosyl-L-homocysteine|S-Adenosylhomocysteine| + Dihydromacarpine <=> S-Adenosyl-L-methionine|S-Adenosylmethionine|AdoMet|SAM| + 12-Hydroxydihydrochelirubine

32239. R25773
   S-Adenosyl-L-methionine|S-Adenosylmethionine|AdoMet|SAM| + Protein glycine <=> S-Adenosyl-L-homocysteine|S-Adenosylhomocysteine| + Protein alanine

32240. R42094
   Acyl-CoA|Acylcoenzyme A| + Ribosomal-protein L-alanine <=> CoA|CoenzymeA|CoA-SH| + Protein alanine

32241. R41237
   CoA|CoenzymeA|CoA-SH| + CO2 + Aluminum acetoacetate <=> Acetate + Malonyl-CoA + 2 Acetoacetate

32242. R40833
   Acetoacetate + [Dihydrolipoyllysine-residue acetyltransferase] S-acetyldihydrolipoyllysine <=> CO2 + Dihydrolipoylprotein + Pentane-2,4-dione

32243. R40635
   Acetate + Acetoacetyl-[acp] <=> CO2 + Thiol + Pentane-2,4-dione

32244. R40835
   Acetoacetate + S-Acetyldihydrolipoamide <=> CO2 + Dihydrolipoamide + Pentane-2,4-dione

32245. R40837
   Acetoacetate + S-Acetylthioethanolamine <=> CO2 + Cysteamine + Pentane-2,4-dione

32246. R40838
   Acetoacetate + S-Acetylphosphopantetheine <=> CO2 + Pantetheine 4'-phosphate + Pentane-2,4-dione

32247. R35277
   Pantetheine 4'-phosphate + Sugeonyl acetate <=> S-Acetylphosphopantetheine + Sugeonol

32248. R32800
   Testosterone + Sugeonyl acetate <=> Testosterone acetate + Sugeonol

32249. R33285
   Coniferyl alcohol + Sugeonyl acetate <=> Sugeonol + Coniferyl acetate

32250. R33469
   beta-D-Galactoside + Sugeonyl acetate <=> 6-Acetyl-beta-D-galactoside + Sugeonol

32251. R33713
   Tropine + Sugeonyl acetate <=> Acetyltropine + Sugeonol

32252. R33686
   Tropine + [Dihydrolipoyllysine-residue acetyltransferase] S-acetyldihydrolipoyllysine <=> Dihydrolipoylprotein + Acetyltropine

32253. R33688
   Tropine + 16-Dehydropregnenolone acetate <=> 16,17-Didehydropregnenolone + Acetyltropine

32254. R33689
   Tropine + Deoxycorticosterone acetate <=> 11-Deoxycorticosterone + Acetyltropine

32255. R33690
   Tropine + Acetyleugenol <=> Eugenol + Acetyltropine

32256. R33692
   Tropine + 9alpha-Fluoro-11beta,17alpha,21-trihydroxypregna-1,4-diene-3,20-dione 21-acetate <=> Acetyltropine + 9-Fluoroprednisolone

32257. R33693
   Tropine + Pregnenolone acetate <=> Pregnenolone + Acetyltropine

32258. R33694
   Tropine + Cortancyl <=> Prednisone + Acetyltropine

32259. R33696
   Tropine + 11beta,21-Dihydroxypregn-4-ene-3,20-dione 21-acetate <=> Corticosterone + Acetyltropine

32260. R33698
   Tropine + 17beta-Hydroxyestr-5(10)-en-3-one acetate <=> Acetyltropine + 17beta-Hydroxyestr-5(10)-en-3-one

32261. R33699
   Tropine + 2,2-Dimethyl-3-(4-methoxyphenyl)-4-ethyl-2H-1-benzopyran-7-ol acetate <=> Acetyltropine + 2,2-Dimethyl-3-(4-methoxyphenyl)-4-ethyl-2H-1-benzopyran-7-ol

32262. R33700
   Tropine + beta-Estradiol 17-acetate <=> Estradiol-17beta + Acetyltropine

32263. R33704
   Tropine + 3beta-Hydroxy-5alpha-pregnan-20-one acetate <=> Pregnanolone + Acetyltropine

32264. R33708
   Tropine + 17-O-Acetylajmaline <=> Ajmaline + Acetyltropine

32265. R33709
   Tropine + Pinobanksin 3-O-acetate <=> Pinobanksin + Acetyltropine

32266. R33710
   Tropine + Acetylintermedine <=> Indicine + Acetyltropine

32267. R33715
   Tropine + Nigakilactone E <=> Acetyltropine + Nigakilactone F

32268. R33716
   Tropine + Ophiopogonin A <=> Acetyltropine + Ophiopogonin B

32269. R33717
   Tropine + Acetylshikonin <=> Alkannin + Acetyltropine

32270. R33718
   Tropine + Dinoseb acetate <=> Acetyltropine + Dinoseb

32271. R33719
   Tropine + Lolitrem J <=> Acetyltropine + Lolitriol

32272. R33720
   Tropine + Isoastragaloside I <=> Acetyltropine + Astragaloside II

32273. R33723
   Tropine + Astragaloside I <=> Acetyltropine + Astragaloside II

32274. R33724
   Tropine + Astragaloside II <=> Acetyltropine + Astragaloside IV

32275. R33725
   Tropine + Acetylatractylodinol <=> Acetyltropine + Atractylodinol

32276. R33727
   Tropine + Fentin acetate <=> Acetyltropine + Fentin hydroxide

32277. R33728
   Tropine + Methylazoxymethanol acetate <=> Methylazoxymethanol + Acetyltropine

32278. R33729
   Tropine + Fusarenone X <=> Nivalenol + Acetyltropine

32279. R33730
   Tropine + Cerberin <=> Neriifolin + Acetyltropine

32280. R33731
   Tropine + 2-Acetoxyamino-1-methyl-6-phenylimidazo[4,5-b]pyridine <=> Acetyltropine + 2-Hydroxyamino-1-methyl-6-phenylimidazo[4,5-b]pyridine

32281. R33732
   Tropine + N-Acetoxy-IQ <=> Acetyltropine + N-Hydroxy-IQ

32282. R33733
   Tropine + N-Acetoxy-MeIQx <=> Acetyltropine + N-Hydroxy-MeIQx

32283. R33734
   Tropine + Fumigaclavine A <=> Acetyltropine + Fumigaclavine B

32284. R33735
   Tropine + Coumaryl acetate <=> 4-Coumaryl alcohol + Acetyltropine

32285. R33736
   Tropine + Versiconal hemiacetal acetate <=> Acetyltropine + Versiconal

32286. R33737
   Tropine + Versiconol acetate <=> Acetyltropine + Versiconol

32287. R33738
   Tropine + Loganin pentaacetate <=> 7-Epiloganin tetraacetate + Acetyltropine

32288. R33740
   Tropine + 1-Radyl-2-acetyl-sn-glycero-3-phospholipid <=> 1-Organyl-2-lyso-sn-glycero-3-phospholipid + Acetyltropine

32289. R33742
   Tropine + Cephalosporin C <=> Deacetylcephalosporin C + Acetyltropine

32290. R33745
   Tropine + 2-Acetyl-1-alkyl-sn-glycero-3-phosphate <=> 1-Alkyl-sn-glycero-3-phosphate + Acetyltropine

32291. R33746
   Tropine + Aspirin <=> Salicylate + Acetyltropine

32292. R33748
   Tropine + Vindoline <=> Deacetylvindoline + Acetyltropine

32293. R33749
   Tropine + Acetic ester <=> Alcohol + Acetyltropine

32294. R33750
   Tropine + Tolylacetate <=> 4-Cresol + Acetyltropine

32295. R33753
   Tropine + N-(Acetyloxy)benzenamine <=> Hydroxylaminobenzene + Acetyltropine

32296. R33756
   Tropine + Cortisol 21-acetate <=> Cortisol + Acetyltropine

32297. R33766
   Tropine + O-Acetylneuraminic acid <=> Neuraminic acid + Acetyltropine

32298. R33769
   Tropine + Chloramphenicol 3-acetate <=> Chloramphenicol + Acetyltropine

32299. R33770
   Tropine + N-Acetoxy-4-aminobiphenyl <=> N-Hydroxy-4-aminobiphenyl + Acetyltropine

32300. R33775
   Tropine + 1-Alkyl-2-acetyl-sn-glycerol <=> 1-Alkyl-sn-glycerol + Acetyltropine

32301. R33776
   Tropine + 4-Methylumbelliferyl acetate <=> 4-Methylumbelliferone + Acetyltropine

32302. R33778
   Tropine + 5-(4-Acetoxybut-1-ynyl)-2,2'-bithiophene <=> 5-(4-Hydroxybut-1-ynyl)-2,2'-bithiophene + Acetyltropine

32303. R33779
   Tropine + Polysialic acid acetylated at O-7 <=> alpha-2,8-Linked polymer of sialic acid + Acetyltropine

32304. R33784
   Tropine + 2-Acetyl-1-alkyl-sn-glycero-3-phosphocholine <=> 1-Organyl-2-lyso-sn-glycero-3-phosphocholine + Acetyltropine

32305. R33785
   Tropine + 5-(3,4-Diacetoxybut-1-ynyl)-2,2'-bithiophene <=> 5-(3-Hydroxy-4-acetoxybut-1-ynyl)-2,2'-bithiophene + Acetyltropine

32306. R33787
   Tropine + 7-O-Acetylsalutaridinol <=> Salutaridinol + Acetyltropine

32307. R33791
   Tropine + Acetyl adenylate <=> AMP + Acetyltropine

32308. R33798
   Tropine + Heroin <=> 3-Acetylmorphine + Acetyltropine

32309. R33799
   Tropine + Heroin <=> 6-Acetylmorphine + Acetyltropine

32310. R33801
   Tropine + Methacholine <=> 2-Methylcholine + Acetyltropine

32311. R33802
   Tropine + Medroxyprogesterone acetate <=> Medroxyprogesterone + Acetyltropine

32312. R33803
   Tropine + Megestrol acetate <=> Megestrol + Acetyltropine

32313. R33804
   Tropine + Norethindrone acetate <=> Norethindrone + Acetyltropine

32314. R33805
   Tropine + Cortisone acetate <=> Cortisone + Acetyltropine

32315. R33806
   Tropine + Dexamethasone acetate anhydrous <=> Betamethasone + Acetyltropine

32316. R33807
   Tropine + Prednisolone acetate <=> Prednisolone + Acetyltropine

32317. R33808
   Tropine + Fludrocortisone acetate <=> Fludrocortisone + Acetyltropine

32318. R33810
   Tropine + Acetylcaranine <=> Caranine + Acetyltropine

32319. R33811
   Tropine + Lupeol acetate <=> Lupeol + Acetyltropine

32320. R33812
   Tropine + Acetylbrowniine <=> Browniine + Acetyltropine

32321. R33813
   Tropine + Nudicauline <=> 14-Deacetylnudicauline + Acetyltropine

32322. R33814
   Tropine + Ovatine <=> Veatchine + Acetyltropine

32323. R33815
   Tropine + Tricornine <=> Lycoctonine + Acetyltropine

32324. R33816
   Tropine + Polysialic acid acetylated at O-9 <=> alpha-2,8-Linked polymer of sialic acid + Acetyltropine

32325. R33817
   Tropine + Cucurbitacin B <=> Cucurbitacin D + Acetyltropine

32326. R33818
   Tropine + Cucurbitacin E <=> Cucurbitacin I + Acetyltropine

32327. R33819
   Tropine + Cucurbitacin Q <=> Cucurbitacin F + Acetyltropine

32328. R33820
   Tropine + Asclepin <=> Calactin + Acetyltropine

32329. R33821
   Tropine + Hellebrigenin 3-acetate <=> Acetyltropine + Hellebrigenin

32330. R33822
   Tropine + Rhodojaponin IV <=> Grayanotoxin I + Acetyltropine

32331. R33823
   Tropine + Angustibalin <=> Helenalin + Acetyltropine

32332. R33824
   Tropine + Arnicolide A <=> Plenolin + Acetyltropine

32333. R33825
   Tropine + Rutamarin <=> Heliettin + Acetyltropine

32334. R33826
   Tropine + Eupachlorin acetate <=> Eupachlorin + Acetyltropine

32335. R33827
   Tropine + Euparotin acetate <=> Euparotin + Acetyltropine

32336. R33828
   Tropine + Gaillardin <=> Pleniradin + Acetyltropine

32337. R33830
   Tropine + Tulipinolide <=> Eupatolide + Acetyltropine

32338. R33831
   Tropine + Cinnamodial <=> Mukaadial + Acetyltropine

32339. R33834
   Tropine + Geranyl acetate <=> Geraniol + Acetyltropine

32340. R33835
   Tropine + Linalyl acetate <=> 3,7-Dimethylocta-1,6-dien-3-ol + Acetyltropine

32341. R33836
   Tropine + Thymyl acetate <=> Thymol + Acetyltropine

32342. R33837
   Tropine + Taxifolin 3-O-acetate <=> Taxifolin + Acetyltropine

32343. R33844
   Tropine + 3-Acetylmorphine <=> Morphine + Acetyltropine

32344. R33845
   Tropine + 6-Acetylmorphine <=> Morphine + Acetyltropine

32345. R33846
   Tropine + Echitovenine <=> Minovincinine + Acetyltropine

32346. R33847
   Tropine + 17-O-Acetylnorajmaline <=> Norajmaline + Acetyltropine

32347. R33848
   Tropine + Taxa-4(20),11(12)-dien-5alpha-yl acetate <=> Taxa-4(20),11(12)-dien-5alpha-ol + Acetyltropine

32348. R33849
   Tropine + Baccatin III <=> 10-Deacetylbaccatin III + Acetyltropine

32349. R33850
   Tropine + Megalomicin B <=> Megalomicin A + Acetyltropine

32350. R33851
   Tropine + Megalomicin C1 <=> Megalomicin B + Acetyltropine

32351. R33852
   Tropine + alpha-Tocopherol acetate <=> alpha-Tocopherol + Acetyltropine

32352. R33853
   Tropine + Resorcinol monoacetate <=> Resorcinol + Acetyltropine

32353. R33854
   Tropine + 3-O-Acetylhamayne <=> Hamayne + Acetyltropine

32354. R33855
   Tropine + 1-O-Acetyllycorine <=> Lycorine + Acetyltropine

32355. R33856
   Tropine + 2-O-Acetylpseudolycorine <=> Pseudolycorine + Acetyltropine

32356. R33857
   Tropine + Polyvinyl acetate <=> Polyvinyl alcohol + Acetyltropine

32357. R33858
   Tropine + Isoamyl acetate <=> 3-Methylbutanol + Acetyltropine

32358. R33859
   Tropine + Cyclohexyl acetate <=> Cyclohexanol + Acetyltropine

32359. R33860
   Tropine + Citronellyl acetate <=> beta-Citronellol + Acetyltropine

32360. R33861
   Tropine + Cinnamyl acetate <=> Cinnamyl alcohol + Acetyltropine

32361. R33862
   Tropine + alpha-Terpinyl acetate <=> (R)-(+)-alpha-Terpineol + Acetyltropine

32362. R33863
   Tropine + beta-Terpinyl acetate <=> Acetyltropine + beta-Terpineol

32363. R33864
   Tropine + gamma-Terpinyl acetate <=> Acetyltropine + gamma-Terpineol

32364. R33865
   Tropine + Phenethyl acetate <=> Phenylethyl alcohol + Acetyltropine

32365. R33866
   Tropine + Butyl acetate <=> 1-Butanol + Acetyltropine

32366. R33867
   Tropine + Paramethasone acetate <=> Paramethasone + Acetyltropine

32367. R33870
   Tropine + Platycodin A <=> Acetyltropine + Platycodin D

32368. R33871
   Tropine + Acetoxolone <=> Glycyrrhetinate + Acetyltropine

32369. R33873
   Tropine + Leucomycin A6 <=> Acetyltropine + Leucomycin A7

32370. R33874
   Tropine + Leucomycin A8 <=> Acetyltropine + Leucomycin A9

32371. R33876
   Tropine + 3-Methoxy-16-methylestra-1,3,5(10)-triene-16beta,17beta-diol 17-acetate <=> Acetyltropine + Mytatrienediol

32372. R33877
   Tropine + D-Homo-17a-oxa-5alpha-androstan-3beta-ol acetate <=> Acetyltropine + D-Homo-17a-oxa-5alpha-androstan-3beta-ol

32373. R33879
   Tropine + (Z)-3-Hexen-1-ol acetate <=> 3-Hexenol + Acetyltropine

32374. R127150
   H2O + Acetyltropine <=> Acetate + Tropine

32375. R40636
   Acetate + Butyryl-[acp] <=> CO2 + Thiol + Pentan-2-one

32376. R35122
   alpha,alpha-Trehalose + Hexadecanoyl-[acp] <=> Thiol + alpha,alpha'-Trehalose 6-palmitate

32377. R35175
   Deacetylvindoline + Acetyl-[acyl-carrier protein] <=> Thiol + Vindoline

32378. R29780
   Phenol + Vindoline <=> Phenyl acetate + Deacetylvindoline

32379. R29774
   Phenol + Ethyl acetate <=> Ethanol + Phenyl acetate

32380. R29607
   Methanol + Ethyl cinnamate <=> Ethanol + Methyl cinnamate

32381. R29669
   Methanol + MC-5127 <=> Ethanol + Bifenox

32382. R30506
   Acetyl phosphate + Ethanol <=> Orthophosphate + Ethyl acetate

32383. R30661
   L-Homoserine + Ethyl acetate <=> Ethanol + O-Acetyl-L-homoserine

32384. R31722
   L-Carnitine + Ethyl octanoate <=> Ethanol + L-Octanoylcarnitine

32385. R126795
   H2O + L-Octanoylcarnitine <=> L-Carnitine + Octanoic acid

32386. R31603
   Orthophosphate + O-Propanoylcarnitine <=> L-Carnitine + Propanoyl phosphate

32387. R32836
   Orthophosphate + Testosterone propionate <=> Testosterone + Propanoyl phosphate

32388. R38273
   Propanoyl phosphate + Leucomycin V <=> Orthophosphate + Leucomycin A7

32389. R32928
   Testosterone + Leucomycin A6 <=> Testosterone acetate + Leucomycin A7

32390. R33092
   Benzyl alcohol + Leucomycin A6 <=> Leucomycin A7 + Benzyl acetate

32391. R33442
   Coniferyl alcohol + Leucomycin A6 <=> Leucomycin A7 + Coniferyl acetate

32392. R33584
   beta-D-Galactoside + Leucomycin A6 <=> 6-Acetyl-beta-D-galactoside + Leucomycin A7

32393. R34023
   Cortisol + Leucomycin A6 <=> Cortisol 21-acetate + Leucomycin A7

32394. R34168
   Cortisone + Leucomycin A6 <=> Cortisone acetate + Leucomycin A7

32395. R34306
   Salicylate + Leucomycin A6 <=> Aspirin + Leucomycin A7

32396. R34509
   Cyclohexanol + Leucomycin A6 <=> Cyclohexyl acetate + Leucomycin A7

32397. R29860
   Phenol + Cyclohexyl acetate <=> Phenyl acetate + Cyclohexanol

32398. R29776
   Phenol + O-Acetyl-L-homoserine <=> L-Homoserine + Phenyl acetate

32399. R28691
   L-Serine + O-Acetyl-L-homoserine <=> L-Homoserine + O-Acetyl-L-serine

32400. R30499
   Acetyl phosphate + L-Homoserine <=> Orthophosphate + O-Acetyl-L-homoserine

32401. R17648
   NADPH + Oxygen + H+ + 2-Amino-5-oxohexanoate <=> H2O + NADP+|NADP|Nicotinamideadenine dinucleotide phosphate|beta-Nicotinamideadenine dinucleotide phosphate|TPN|Triphosphopyridinenucleotide| + O-Acetyl-L-homoserine

32402. R13017
   NADPH + Oxygen + H+ + Xylometazoline <=> H2O + NADP+|NADP|Nicotinamideadenine dinucleotide phosphate|beta-Nicotinamideadenine dinucleotide phosphate|TPN|Triphosphopyridinenucleotide| + Oxymetazoline

32403. R13018
   NADPH + Oxygen + H+ + Metyrosine <=> H2O + NADP+|NADP|Nicotinamideadenine dinucleotide phosphate|beta-Nicotinamideadenine dinucleotide phosphate|TPN|Triphosphopyridinenucleotide| + Methyldopa anhydrous

32404. R14544
   NADPH + Oxygen + H+ + alpha-Methyl-m-tyrosine <=> H2O + NADP+|NADP|Nicotinamideadenine dinucleotide phosphate|beta-Nicotinamideadenine dinucleotide phosphate|TPN|Triphosphopyridinenucleotide| + Methyldopa anhydrous

32405. R13019
   NADPH + Oxygen + H+ + Hydrocodone <=> H2O + NADP+|NADP|Nicotinamideadenine dinucleotide phosphate|beta-Nicotinamideadenine dinucleotide phosphate|TPN|Triphosphopyridinenucleotide| + Oxycodone

32406. R19886
   Oxygen + 2 H+ + Hydrocodone <=> H2O + Oxycodone

32407. R132740
   Oxycodone <=> H2O + Neopinone

32408. R13021
   NADPH + Oxygen + H+ + beta-Cymaropyranose <=> H2O + NADP+|NADP|Nicotinamideadenine dinucleotide phosphate|beta-Nicotinamideadenine dinucleotide phosphate|TPN|Triphosphopyridinenucleotide| + Digitalose

32409. R13032
   NADPH + Oxygen + H+ + (9Z,12Z)-(8R)-Hydroxyoctadeca-9,12-dienoic acid <=> H2O + NADP+|NADP|Nicotinamideadenine dinucleotide phosphate|beta-Nicotinamideadenine dinucleotide phosphate|TPN|Triphosphopyridinenucleotide| + (7S,8S)-DiHODE

32410. R19893
   Oxygen + 2 H+ + (9Z,12Z)-(8R)-Hydroxyoctadeca-9,12-dienoic acid <=> H2O + (7S,8S)-DiHODE

32411. R21388
   NADH|DPNH|Reducednicotinamide adenine dinucleotide| + Oxygen + H+ + (9Z)-(7S,8S)-Dihydroxyoctadecenoic acid <=> 2 H2O + NAD+|NAD|Nicotinamideadenine dinucleotide|DPN|Diphosphopyridinenucleotide|Nadide| + (7S,8S)-DiHODE

32412. R17241
   NADH|DPNH|Reducednicotinamide adenine dinucleotide| + Oxygen + H+ + Oxalureate <=> H2O + NAD+|NAD|Nicotinamideadenine dinucleotide|DPN|Diphosphopyridinenucleotide|Nadide| + CO2 + Urea-1-carboxylate

32413. R17244
   NADH|DPNH|Reducednicotinamide adenine dinucleotide| + Oxygen + H+ + 2-Oxohexanoic acid <=> H2O + NAD+|NAD|Nicotinamideadenine dinucleotide|DPN|Diphosphopyridinenucleotide|Nadide| + CO2 + Pentanoate

32414. R17251
   NADH|DPNH|Reducednicotinamide adenine dinucleotide| + Oxygen + H+ + 4-Methylthio-2-oxobutanoic acid <=> H2O + NAD+|NAD|Nicotinamideadenine dinucleotide|DPN|Diphosphopyridinenucleotide|Nadide| + CO2 + 3-(Methylthio)propanoate

32415. R17252
   NADH|DPNH|Reducednicotinamide adenine dinucleotide| + Oxygen + H+ + (3E)-4-(2-Carboxyphenyl)-2-oxobut-3-enoate <=> H2O + NAD+|NAD|Nicotinamideadenine dinucleotide|DPN|Diphosphopyridinenucleotide|Nadide| + CO2 + trans-o-Hydroxybenzylidenepyruvate

32416. R17256
   NADH|DPNH|Reducednicotinamide adenine dinucleotide| + Oxygen + H+ + Phthalate <=> H2O + NAD+|NAD|Nicotinamideadenine dinucleotide|DPN|Diphosphopyridinenucleotide|Nadide| + CO2 + Salicylate

32417. R17263
   NADH|DPNH|Reducednicotinamide adenine dinucleotide| + Oxygen + H+ + 4-Sulfobenzoate <=> H2O + NAD+|NAD|Nicotinamideadenine dinucleotide|DPN|Diphosphopyridinenucleotide|Nadide| + CO2 + p-Phenolsulfonic acid

32418. R19186
   2 NADPH + Oxygen + H+ + 4-Sulfobenzoate <=> H2O + 2 NADP+|NADP|Nicotinamideadenine dinucleotide phosphate|beta-Nicotinamideadenine dinucleotide phosphate|TPN|Triphosphopyridinenucleotide| + Formate + p-Phenolsulfonic acid

32419. R19647
   2 NADPH + Oxygen + H+ + 4-Aminobenzenesulfonate <=> H2O + 2 NADP+|NADP|Nicotinamideadenine dinucleotide phosphate|beta-Nicotinamideadenine dinucleotide phosphate|TPN|Triphosphopyridinenucleotide| + Ammonia + p-Phenolsulfonic acid

32420. R130493
   H2O + 4-Aminobenzenesulfonate <=> Ammonia + p-Phenolsulfonic acid

32421. R131746
   5-Sulfosalicylate <=> CO2 + p-Phenolsulfonic acid

32422. R13035
   NADPH + Oxygen + H+ + Deidaclin <=> H2O + NADP+|NADP|Nicotinamideadenine dinucleotide phosphate|beta-Nicotinamideadenine dinucleotide phosphate|TPN|Triphosphopyridinenucleotide| + Volkenin

32423. R13036
   NADPH + Oxygen + H+ + Proacacipetalin <=> H2O + NADP+|NADP|Nicotinamideadenine dinucleotide phosphate|beta-Nicotinamideadenine dinucleotide phosphate|TPN|Triphosphopyridinenucleotide| + Cardiospermin

32424. R13037
   NADPH + Oxygen + H+ + Volkenin <=> H2O + NADP+|NADP|Nicotinamideadenine dinucleotide phosphate|beta-Nicotinamideadenine dinucleotide phosphate|TPN|Triphosphopyridinenucleotide| + Gynocardin

32425. R13040
   NADPH + Oxygen + H+ + Hentriacontane <=> H2O + NADP+|NADP|Nicotinamideadenine dinucleotide phosphate|beta-Nicotinamideadenine dinucleotide phosphate|TPN|Triphosphopyridinenucleotide| + Hentriacontan-1-ol

32426. R13041
   NADPH + Oxygen + H+ + Nonacosane <=> H2O + NADP+|NADP|Nicotinamideadenine dinucleotide phosphate|beta-Nicotinamideadenine dinucleotide phosphate|TPN|Triphosphopyridinenucleotide| + (10S)-Nonacosan-10-ol

32427. R13042
   NADPH + Oxygen + H+ + Glucobrassicanapin <=> H2O + NADP+|NADP|Nicotinamideadenine dinucleotide phosphate|beta-Nicotinamideadenine dinucleotide phosphate|TPN|Triphosphopyridinenucleotide| + Gluconapoleiferin

32428. R13043
   NADPH + Oxygen + H+ + Gluconapin <=> H2O + NADP+|NADP|Nicotinamideadenine dinucleotide phosphate|beta-Nicotinamideadenine dinucleotide phosphate|TPN|Triphosphopyridinenucleotide| + Progoitrin

32429. R13047
   NADPH + Oxygen + H+ + Falcarinol <=> H2O + NADP+|NADP|Nicotinamideadenine dinucleotide phosphate|beta-Nicotinamideadenine dinucleotide phosphate|TPN|Triphosphopyridinenucleotide| + Falcarindiol

32430. R13050
   NADPH + Oxygen + H+ + Acetylcaranine <=> H2O + NADP+|NADP|Nicotinamideadenine dinucleotide phosphate|beta-Nicotinamideadenine dinucleotide phosphate|TPN|Triphosphopyridinenucleotide| + 1-O-Acetyllycorine

32431. R13051
   NADPH + Oxygen + H+ + Caranine <=> H2O + NADP+|NADP|Nicotinamideadenine dinucleotide phosphate|beta-Nicotinamideadenine dinucleotide phosphate|TPN|Triphosphopyridinenucleotide| + Lycorine

32432. R13052
   NADPH + Oxygen + H+ + Crinamine <=> H2O + NADP+|NADP|Nicotinamideadenine dinucleotide phosphate|beta-Nicotinamideadenine dinucleotide phosphate|TPN|Triphosphopyridinenucleotide| + Haemanthidine

32433. R13053
   NADPH + Oxygen + H+ + Galanthamine <=> H2O + NADP+|NADP|Nicotinamideadenine dinucleotide phosphate|beta-Nicotinamideadenine dinucleotide phosphate|TPN|Triphosphopyridinenucleotide| + 11alpha-Hydroxygalanthamine

32434. R13054
   NADPH + Oxygen + H+ + Lycoricidine <=> H2O + NADP+|NADP|Nicotinamideadenine dinucleotide phosphate|beta-Nicotinamideadenine dinucleotide phosphate|TPN|Triphosphopyridinenucleotide| + Narciclasine

32435. R13055
   NADPH + Oxygen + H+ + Indicaxanthin <=> H2O + NADP+|NADP|Nicotinamideadenine dinucleotide phosphate|beta-Nicotinamideadenine dinucleotide phosphate|TPN|Triphosphopyridinenucleotide| + Portulacaxanthin I

32436. R13056
   NADPH + Oxygen + H+ + Miraxanthin-III <=> H2O + NADP+|NADP|Nicotinamideadenine dinucleotide phosphate|beta-Nicotinamideadenine dinucleotide phosphate|TPN|Triphosphopyridinenucleotide| + Miraxanthin-V

32437. R13058
   NADPH + Oxygen + H+ + Portulacaxanthin II <=> H2O + NADP+|NADP|Nicotinamideadenine dinucleotide phosphate|beta-Nicotinamideadenine dinucleotide phosphate|TPN|Triphosphopyridinenucleotide| + Dopaxanthin

32438. R13059
   NADPH + Oxygen + H+ + Apigeninidin <=> H2O + NADP+|NADP|Nicotinamideadenine dinucleotide phosphate|beta-Nicotinamideadenine dinucleotide phosphate|TPN|Triphosphopyridinenucleotide| + Pelargonidin

32439. R18297
   2 NADPH + Oxygen + H+ + Pelargonidin 3-O-rutinoside <=> H2O + 2 NADP+|NADP|Nicotinamideadenine dinucleotide phosphate|beta-Nicotinamideadenine dinucleotide phosphate|TPN|Triphosphopyridinenucleotide| + Pelargonidin + Robinobiose

32440. R18576
   2 NADPH + Oxygen + H+ + Pelargonidin 3-O-sophoroside <=> H2O + 2 NADP+|NADP|Nicotinamideadenine dinucleotide phosphate|beta-Nicotinamideadenine dinucleotide phosphate|TPN|Triphosphopyridinenucleotide| + Pelargonidin + Sophorose

32441. R43126
   ADP + Pelargonidin 3-O-glucoside <=> ADP-glucose + Pelargonidin

32442. R43845
   GDP + Pelargonidin 3-O-glucoside <=> GDP-mannose + Pelargonidin

32443. R44242
   CDP + Pelargonidin 3-O-glucoside <=> CDP-glucose + Pelargonidin

32444. R44795
   dTDP + Pelargonidin 3-O-glucoside <=> dTDP-glucose + Pelargonidin

32445. R45207
   NDP + Pelargonidin 3-O-glucoside <=> NDP-hexose + Pelargonidin

32446. R45006
   NDP + Vitexin <=> Apigenin + NDP-hexose

32447. R43558
   GDP-mannose + Apigenin <=> GDP + Isovitexin

32448. R43041
   ADP + Saponarin <=> ADP-glucose + Isovitexin

32449. R43102
   ADP + Vicenin-2 <=> ADP-glucose + Isovitexin

32450. R43345
   UDP + Neoschaftoside <=> UDP-D-xylose + Isovitexin

32451. R43348
   Isovitexin + UDP-L-rhamnose <=> UDP + Violanthin

32452. R13283
   NADPH + Oxygen + H+ + Violanthin <=> H2O + NADP+|NADP|Nicotinamideadenine dinucleotide phosphate|beta-Nicotinamideadenine dinucleotide phosphate|TPN|Triphosphopyridinenucleotide| + Vicenin-2

32453. R13060
   NADPH + Oxygen + H+ + Apigeninidin <=> H2O + NADP+|NADP|Nicotinamideadenine dinucleotide phosphate|beta-Nicotinamideadenine dinucleotide phosphate|TPN|Triphosphopyridinenucleotide| + Luteolinidin

32454. R13061
   NADPH + Oxygen + H+ + Aurantinidin <=> H2O + NADP+|NADP|Nicotinamideadenine dinucleotide phosphate|beta-Nicotinamideadenine dinucleotide phosphate|TPN|Triphosphopyridinenucleotide| + 6-Hydroxycyanidin

32455. R13062
   NADPH + Oxygen + H+ + Aureusidin <=> H2O + NADP+|NADP|Nicotinamideadenine dinucleotide phosphate|beta-Nicotinamideadenine dinucleotide phosphate|TPN|Triphosphopyridinenucleotide| + Bracteatin

32456. R13064
   NADPH + Oxygen + H+ + Butein <=> H2O + NADP+|NADP|Nicotinamideadenine dinucleotide phosphate|beta-Nicotinamideadenine dinucleotide phosphate|TPN|Triphosphopyridinenucleotide| + Okanin

32457. R13065
   NADPH + Oxygen + H+ + Canthaxanthin <=> H2O + NADP+|NADP|Nicotinamideadenine dinucleotide phosphate|beta-Nicotinamideadenine dinucleotide phosphate|TPN|Triphosphopyridinenucleotide| + Phoenicoxanthin

32458. R13674
   NADPH + Oxygen + H+ + Phoenicoxanthin <=> H2O + NADP+|NADP|Nicotinamideadenine dinucleotide phosphate|beta-Nicotinamideadenine dinucleotide phosphate|TPN|Triphosphopyridinenucleotide| + Astaxanthin

32459. R13066
   NADPH + Oxygen + H+ + Zeinoxanthin <=> H2O + NADP+|NADP|Nicotinamideadenine dinucleotide phosphate|beta-Nicotinamideadenine dinucleotide phosphate|TPN|Triphosphopyridinenucleotide| + Lutein

32460. R13067
   NADPH + Oxygen + H+ + beta-Cryptoxanthin <=> H2O + NADP+|NADP|Nicotinamideadenine dinucleotide phosphate|beta-Nicotinamideadenine dinucleotide phosphate|TPN|Triphosphopyridinenucleotide| + Zeaxanthin

32461. R19838
   Oxygen + 2 H+ + Zeaxanthin <=> H2O + Caloxanthin

32462. R19912
   Oxygen + 2 H+ + beta-Cryptoxanthin <=> H2O + Zeaxanthin

32463. R133493
   Lutein <=> Zeaxanthin

32464. R13068
   NADPH + Oxygen + H+ + Echinenone <=> H2O + NADP+|NADP|Nicotinamideadenine dinucleotide phosphate|beta-Nicotinamideadenine dinucleotide phosphate|TPN|Triphosphopyridinenucleotide| + 3-Hydroxyechinenone

32465. R13673
   NADPH + Oxygen + H+ + 3-Hydroxyechinenone <=> H2O + NADP+|NADP|Nicotinamideadenine dinucleotide phosphate|beta-Nicotinamideadenine dinucleotide phosphate|TPN|Triphosphopyridinenucleotide| + Adonixanthin

32466. R13672
   NADPH + Oxygen + H+ + 3'-Hydroxyechinenone <=> H2O + NADP+|NADP|Nicotinamideadenine dinucleotide phosphate|beta-Nicotinamideadenine dinucleotide phosphate|TPN|Triphosphopyridinenucleotide| + Adonixanthin

32467. R20161
   Oxygen + 2 H+ + 3'-Hydroxyechinenone <=> H2O + Adonixanthin

32468. R20162
   Oxygen + 2 H+ + 3-Hydroxyechinenone <=> H2O + Adonixanthin

32469. R21866
   NADH|DPNH|Reducednicotinamide adenine dinucleotide| + H+ + Adonixanthin <=> H2O + NAD+|NAD|Nicotinamideadenine dinucleotide|DPN|Diphosphopyridinenucleotide|Nadide| + 3'-Hydroxyechinenone

32470. R13069
   NADPH + Oxygen + H+ + Echinenone <=> H2O + NADP+|NADP|Nicotinamideadenine dinucleotide phosphate|beta-Nicotinamideadenine dinucleotide phosphate|TPN|Triphosphopyridinenucleotide| + 3'-Hydroxyechinenone

32471. R19914
   Oxygen + 2 H+ + Echinenone <=> H2O + 3'-Hydroxyechinenone

32472. R13075
   NADPH + Oxygen + H+ + beta-Amyrin <=> H2O + NADP+|NADP|Nicotinamideadenine dinucleotide phosphate|beta-Nicotinamideadenine dinucleotide phosphate|TPN|Triphosphopyridinenucleotide| + 24-Hydroxy-beta-amyrin

32473. R20264
   Oxygen + 2 H+ + 24-Hydroxy-beta-amyrin <=> H2O + Soyasapogenol B

32474. R21915
   NADH|DPNH|Reducednicotinamide adenine dinucleotide| + H+ + Soyasapogenol B <=> H2O + NAD+|NAD|Nicotinamideadenine dinucleotide|DPN|Diphosphopyridinenucleotide|Nadide| + Sophoradiol

32475. R19917
   Oxygen + 2 H+ + beta-Amyrin <=> H2O + Sophoradiol

32476. R17271
   NADH|DPNH|Reducednicotinamide adenine dinucleotide| + Oxygen + H+ + 2-Carboxybenzaldehyde <=> H2O + NAD+|NAD|Nicotinamideadenine dinucleotide|DPN|Diphosphopyridinenucleotide|Nadide| + CO2 + Salicylaldehyde

32477. R17272
   NADH|DPNH|Reducednicotinamide adenine dinucleotide| + Oxygen + H+ + 3-Phosphonooxypyruvate <=> H2O + NAD+|NAD|Nicotinamideadenine dinucleotide|DPN|Diphosphopyridinenucleotide|Nadide| + CO2 + 2-Phosphoglycolate

32478. R17275
   NADH|DPNH|Reducednicotinamide adenine dinucleotide| + Oxygen + H+ + 4-Hydroxy-3-polyprenylbenzoate <=> H2O + NAD+|NAD|Nicotinamideadenine dinucleotide|DPN|Diphosphopyridinenucleotide|Nadide| + CO2 + Geranylhydroquinone

32479. R17278
   NADH|DPNH|Reducednicotinamide adenine dinucleotide| + Oxygen + H+ + 4-Hydroxy-2-oxopentanoate <=> H2O + NAD+|NAD|Nicotinamideadenine dinucleotide|DPN|Diphosphopyridinenucleotide|Nadide| + CO2 + (R)-3-Hydroxybutanoate

32480. R17286
   NADH|DPNH|Reducednicotinamide adenine dinucleotide| + Oxygen + H+ + Parapyruvate <=> H2O + NAD+|NAD|Nicotinamideadenine dinucleotide|DPN|Diphosphopyridinenucleotide|Nadide| + CO2 + Citramalate

32481. R17287
   NADH|DPNH|Reducednicotinamide adenine dinucleotide| + Oxygen + H+ + 4-Methylene-2-oxoglutarate <=> H2O + NAD+|NAD|Nicotinamideadenine dinucleotide|DPN|Diphosphopyridinenucleotide|Nadide| + CO2 + Itaconate

32482. R17288
   NADH|DPNH|Reducednicotinamide adenine dinucleotide| + Oxygen + H+ + 4-(beta-D-Glucosyloxy)benzoate <=> H2O + NAD+|NAD|Nicotinamideadenine dinucleotide|DPN|Diphosphopyridinenucleotide|Nadide| + CO2 + Arbutin

32483. R17289
   NADH|DPNH|Reducednicotinamide adenine dinucleotide| + Oxygen + H+ + 4-Hydroxy-4-methyl-2-oxoadipate <=> H2O + NAD+|NAD|Nicotinamideadenine dinucleotide|DPN|Diphosphopyridinenucleotide|Nadide| + CO2 + 3-Hydroxy-3-methylglutarate

32484. R17162
   NADPH + Oxygen + H+ + 4-Hydroxy-4-methyl-2-oxoadipate <=> H2O + NADP+|NADP|Nicotinamideadenine dinucleotide phosphate|beta-Nicotinamideadenine dinucleotide phosphate|TPN|Triphosphopyridinenucleotide| + CO2 + 3-Hydroxy-3-methylglutarate

32485. R17837
   2 NADPH + Oxygen + H+ + Iresinin I <=> H2O + 2 NADP+|NADP|Nicotinamideadenine dinucleotide phosphate|beta-Nicotinamideadenine dinucleotide phosphate|TPN|Triphosphopyridinenucleotide| + 3-Hydroxy-3-methylglutarate + Amaranthin

32486. R19434
   2 NADPH + Oxygen + H+ + 4-Hydroxy-4-methyl-2-oxoadipate <=> H2O + 2 NADP+|NADP|Nicotinamideadenine dinucleotide phosphate|beta-Nicotinamideadenine dinucleotide phosphate|TPN|Triphosphopyridinenucleotide| + Formate + 3-Hydroxy-3-methylglutarate

32487. R42137
   H2O + [Dihydrolipoyllysine-residue acetyltransferase] S-acetyldihydrolipoyllysine + Aluminum acetoacetate <=> 2 Acetoacetate + Dihydrolipoylprotein + 3-Hydroxy-3-methylglutarate

32488. R40836
   Acetoacetate + Malonyl-[acyl-carrier protein] <=> CO2 + Thiol + Triacetate

32489. R35307
   Pantetheine 4'-phosphate + Acetyl-[acyl-carrier protein] <=> Thiol + S-Acetylphosphopantetheine

32490. R35410
   17alpha-Hydroxyprogesterone + Hexanoyl-[acp] <=> Thiol + Hydroxyprogesterone caproate

32491. R35440
   Oleoyl-[acyl-carrier protein] + 1-Decanol <=> Thiol + Decyl oleate

32492. R35441
   Oleoyl-[acyl-carrier protein] + 1-Palmitoylglycerol 3-phosphate <=> Thiol + 1-Hexadecanoyl-2-(9Z-octadecenoyl)-sn-glycero-3-phosphate

32493. R33678
   sn-Glycero-3-phosphocholine + 1-Hexadecanoyl-2-(9Z-octadecenoyl)-sn-glycero-3-phosphate <=> 1-Oleoylglycerophosphocholine + 1-Palmitoylglycerol 3-phosphate

32494. R33599
   sn-Glycero-3-phosphocholine + Decyl oleate <=> 1-Decanol + 1-Oleoylglycerophosphocholine

32495. R35689
   1-Acyl-2-oleoyl-sn-glycero-3-phosphocholine + 1-Decanol <=> 1-Acyl-sn-glycero-3-phosphocholine + Decyl oleate

32496. R36515
   1-Decanol + Glycidyl oleate <=> Glycidol + Decyl oleate

32497. R36516
   1-Decanol + Oleoylphosphatidylcholine <=> 2-Acyl-sn-glycero-3-phosphocholine + Decyl oleate

32498. R36519
   1-Decanol + 1-Hexadecanoyl-2-(9Z-octadecenoyl)-sn-glycero-3-phosphocholine <=> 1-Palmitoylglycerophosphocholine + Decyl oleate

32499. R36520
   1-Decanol + 1-Hexadecanoyl-2-(9Z-octadecenoyl)-sn-glycero-3-phosphate <=> 1-Palmitoylglycerol 3-phosphate + Decyl oleate

32500. R126710
   H2O + Decyl oleate <=> (9Z)-Octadecenoic acid + 1-Decanol

32501. R129513
   Glutathione + 1-Decanol <=> H2O + S-Decyl GSH

32502. R14153
   NADPH + Oxygen + H+ + (9Z)-Octadecenoic acid <=> H2O + NADP+|NADP|Nicotinamideadenine dinucleotide phosphate|beta-Nicotinamideadenine dinucleotide phosphate|TPN|Triphosphopyridinenucleotide| + Ricinoleic acid

32503. R13079
   NADPH + Oxygen + H+ + Lupeol <=> H2O + NADP+|NADP|Nicotinamideadenine dinucleotide phosphate|beta-Nicotinamideadenine dinucleotide phosphate|TPN|Triphosphopyridinenucleotide| + Betulin

32504. R13081
   NADPH + Oxygen + H+ + Hispidol <=> H2O + NADP+|NADP|Nicotinamideadenine dinucleotide phosphate|beta-Nicotinamideadenine dinucleotide phosphate|TPN|Triphosphopyridinenucleotide| + Sulphuretin

32505. R13083
   NADPH + Oxygen + H+ + Isoliquiritigenin <=> H2O + NADP+|NADP|Nicotinamideadenine dinucleotide phosphate|beta-Nicotinamideadenine dinucleotide phosphate|TPN|Triphosphopyridinenucleotide| + Naringenin chalcone

32506. R13728
   NADPH + Oxygen + H+ + Pinocembrin chalcone <=> H2O + NADP+|NADP|Nicotinamideadenine dinucleotide phosphate|beta-Nicotinamideadenine dinucleotide phosphate|TPN|Triphosphopyridinenucleotide| + Naringenin chalcone

32507. R18603
   2 NADPH + Oxygen + H+ + Naringin chalcone <=> H2O + 2 NADP+|NADP|Nicotinamideadenine dinucleotide phosphate|beta-Nicotinamideadenine dinucleotide phosphate|TPN|Triphosphopyridinenucleotide| + Naringenin chalcone + 2-O-alpha-L-Rhamnopyranosyl-D-glucopyranose

32508. R19683
   2 NADPH + Oxygen + H+ + Naringenin chalcone <=> H2O + 2 NADP+|NADP|Nicotinamideadenine dinucleotide phosphate|beta-Nicotinamideadenine dinucleotide phosphate|TPN|Triphosphopyridinenucleotide| + 1,2,3,5-Tetrahydroxybenzene + 4-Hydroxycinnamyl aldehyde

32509. R19651
   2 NADPH + Oxygen + H+ + 2,4,6-Trihydroxybenzophenone <=> H2O + 2 NADP+|NADP|Nicotinamideadenine dinucleotide phosphate|beta-Nicotinamideadenine dinucleotide phosphate|TPN|Triphosphopyridinenucleotide| + Aromatic aldehyde + 1,2,3,5-Tetrahydroxybenzene

32510. R22209
   2 H+ + 4-Chlorobenzaldehyde <=> Aromatic aldehyde + Cl-

32511. R47621
   S-Adenosyl-4-methylthio-2-oxobutanoate + Benzylamine <=> S-Adenosyl-L-methionine|S-Adenosylmethionine|AdoMet|SAM| + Aromatic aldehyde

32512. R47733
   Pyruvate + Benzylamine <=> L-Alanine + Aromatic aldehyde

32513. R47929
   2-Oxoglutarate + Benzylamine <=> L-Glutamate + Aromatic aldehyde

32514. R48044
   Oxaloacetate + Benzylamine <=> L-Aspartate + Aromatic aldehyde

32515. R48236
   Glyoxylate + Benzylamine <=> Glycine + Aromatic aldehyde

32516. R48385
   Amino acid + Aromatic aldehyde <=> 2-Oxo acid + Benzylamine

32517. R27206
   N,N-Dimethylformamide + Benzylamine <=> Dimethylamine + N-Benzylformamide

32518. R27222
   10-Formyldihydrofolate + Benzylamine <=> Dihydrofolate + N-Benzylformamide

32519. R27238
   Folinic acid + Benzylamine <=> Tetrahydrofolate + N-Benzylformamide

32520. R27278
   (6R)-10-Formyltetrahydropteroyldiglutamate + Benzylamine <=> THF-L-glutamate + N-Benzylformamide

32521. R27288
   10-Formyltetrahydrofolylpolyglutamate + Benzylamine <=> THF-polyglutamate + N-Benzylformamide

32522. R27300
   Benzylamine + N-Formyldemecolcine <=> Demecolcine + N-Benzylformamide

32523. R129644
   H2O + N-Benzylformamide <=> Formate + Benzylamine

32524. R48571
   6-Amino-2-oxohexanoate + Benzylamine <=> L-Lysine + Aromatic aldehyde